Reactions with no subsystem in an organism or community that the file does not name (part 14 of 55)
Subsystem of kbase_com (YunliEricHsieh/IMIC), a genome-scale metabolic model of an organism or community that the file does not name. It holds 17801 reactions and 8710 genes.

reaction | equation | compartment | EC | gene rule | PMID
MNXR105373_c7_r | H2O + MNXM1104173 -> MNXM1104726 | cytosol_7 | - | HLX49_RS04100 or HLX49_RS02090 | -
MNXR105373_c7 | MNXM1104726 -> H2O + MNXM1104173 | cytosol_7 | - | HLX49_RS06840 or HLX49_RS06840 | -
MNXR145327_c7 | MNXM731940 + MNXM727677 -> MNXM13 + MNXM740696 + MNXM727386 | cytosol_7 | - | HLX49_RS13010 | -
MNXR97809_c7 | H2O + MNXM394 -> 2 MNXM1 + MNXM11 + MNXM257 | cytosol_7 | - | HLX49_RS04505 | -
MNXR146345_c7 | MNXM1103553 + MNXM741334 -> H2O + MNXM729079 + MNXM344 | cytosol_7 | - | HLX49_RS06440 | -
MNXR189646_c7 | H2O + MNXM1103553 -> MNXM1 + MNXM39 + MNXM397 | cytosol_7 | - | HLX49_RS02160 or HLX49_RS10150 | -
MNXR188537_c7 | H2O + MNXM1103553 -> MNXM1 + MNXM9 + MNXM1103285 | cytosol_7 | - | HLX49_RS07085 | -
MNXR188543_c7 | H2O + MNXM1103553 -> 2 MNXM1 + MNXM11 + MNXM1101285 | cytosol_7 | - | HLX49_RS00175 | -
MNXR189537_c7 | H2O + MNXM1103553 -> MNXM1103590 | cytosol_7 | - | HLX49_RS07370 and HLX49_RS10385 and HLX49_RS10390 and HLX49_RS07620 and HLX49_RS08420 | -
MNXR146352_c7 | MNXM741334 + MNXM1101474 -> H2O + MNXM729079 + MNXM452 | cytosol_7 | - | HLX49_RS12695 | -
MNXR153002_c7 | MNXM1103086 + MNXM741334 -> MNXM1 + MNXM726339 + MNXM728294 + MNXM729079 | cytosol_7 | - | HLX49_RS09025 | -
MNXR152638_c7 | MNXM733050 -> H2O + MNXM728716 | cytosol_7 | - | HLX49_RS11750 | -
MNXR152638_c7_r | H2O + MNXM728716 -> MNXM733050 | cytosol_7 | - | HLX49_RS10600 | -
MNXR100813_c7 | MNXM1422 -> H2O + MNXM1456 | cytosol_7 | - | HLX49_RS12500 and HLX49_RS01005 and HLX49_RS04450 and HLX49_RS07475 and HLX49_RS15195 and HLX49_RS04360 and HLX49_RS00980 | -
MNXR103169_c7_r | MNXM1408 -> MNXM1 + MNXM1397 | cytosol_7 | - | HLX49_RS10825 | -
MNXR146119_c7_r | MNXM1397 -> H2O + MNXM729422 | cytosol_7 | - | HLX49_RS03655 and HLX49_RS13660 | -
MNXR146119_c7 | H2O + MNXM729422 -> MNXM1397 | cytosol_7 | - | HLX49_RS10020 | -
MNXR102028_c7 | H2O + MNXM234 -> MNXM492 + MNXM9 | cytosol_7 | - | HLX49_RS07085 | -
MNXR152885_c7_r | MNXM1104453 + MNXM736126 -> MNXM1 + MNXM11 + MNXM1103365 | cytosol_7 | - | HLX49_RS07160 | -
MNXR188491_c7_r | MNXM1104453 + MNXM274 -> MNXM11 + MNXM1108016 | cytosol_7 | - | HLX49_RS16445 | -
MNXR146341_c7 | MNXM3 + MNXM741334 -> H2O + MNXM729079 + MNXM286 | cytosol_7 | - | HLX49_RS14020 | -
MNXR188639_c7_r | MNXM1104065 -> MNXM1104944 | cytosol_7 | - | HLX49_RS02985 or HLX49_RS10990 | -
MNXR188639_c7 | MNXM1104944 -> MNXM1104065 | cytosol_7 | - | HLX49_RS02260 or HLX49_RS02265 | -
MNXR153439_c7_r | H2O + MNXM1104661 -> MNXM1104711 | cytosol_7 | - | HLX49_RS00050 or HLX49_RS00050 or HLX49_RS07090 | -
MNXR153439_c7 | MNXM1104711 -> H2O + MNXM1104661 | cytosol_7 | - | HLX49_RS13735 | -
MNXR153432_c7_r | H2O + MNXM1106007 -> MNXM1104724 | cytosol_7 | - | HLX49_RS16845 | -
MNXR153432_c7 | MNXM1104724 -> H2O + MNXM1106007 | cytosol_7 | - | HLX49_RS03750 | -
MNXR97143_c7 | MNXM644 -> MNXM529 | cytosol_7 | - | HLX49_RS03040 or (HLX49_RS03050 and HLX49_RS00760 and HLX49_RS08410 and HLX49_RS07305) | -
MNXR97143_c7_r | MNXM529 -> MNXM644 | cytosol_7 | - | HLX49_RS07085 | -
MNXR184967_c7 | H2O + MNXM1106000 -> 2 MNXM1137670 | cytosol_7 | - | HLX49_RS01380 and HLX49_RS05960 | -
MNXR188541_c7 | H2O + MNXM1102152 -> 2 MNXM1 + MNXM11 + MNXM1104385 | cytosol_7 | - | HLX49_RS11590 | -
MNXR100656_c7 | H2O + MNXM728564 -> MNXM1 + MNXM1105732 + MNXM734792 | cytosol_7 | - | HLX49_RS14615 | -
MNXR188692_c7 | H2O + MNXM1189 -> MNXM11 + MNXM1103285 | cytosol_7 | - | HLX49_RS03990 | -
MNXR103265_c7 | H2O + MNXM4752 -> MNXM9 + MNXM694 | cytosol_7 | - | HLX49_RS05730 | -
MNXR109345_c7 | H2O + MNXM3356 -> MNXM1105856 + MNXM1855 | cytosol_7 | - | HLX49_RS14610 | -
MNXR195408_c7 | H2O + MNXM1137717 -> MNXM9 + MNXM1105941 | cytosol_7 | - | HLX49_RS10270 and HLX49_RS05420 | -
MNXR133780_c7 | MNXM1105949 -> H2O + MNXM1104509 | cytosol_7 | - | HLX49_RS01065 or HLX49_RS12570 or HLX49_RS08350 or HLX49_RS08345 or HLX49_RS08330 or HLX49_RS08335 or HLX49_RS08355 | -
MNXR137142_c7 | H2O + MNXM8670 -> MNXM29 + MNXM114 | cytosol_7 | - | HLX49_RS00700 | -
MNXR100410_c7 | H2O + MNXM367 -> MNXM1 + MNXM66 + MNXM90 | cytosol_7 | - | HLX49_RS10745 or HLX49_RS07130 | -
MNXR110387_c7 | MNXM1805 -> MNXM13 + MNXM114184 | cytosol_7 | - | HLX49_RS10600 | -
MNXR145630_c7 | H2O + MNXM1107787 -> 2 MNXM1137670 | cytosol_7 | - | HLX49_RS01340 | -
MNXR94724_c7 | H2O + MNXM3148 -> MNXM1 + MNXM2182 | cytosol_7 | - | HLX49_RS09560 | -
MNXR191116_c7 | H2O + MNXM731697 -> MNXM9 + MNXM1107955 | cytosol_7 | - | HLX49_RS14130 | -
MNXR95853_c7 | MNXM916 -> H2O + MNXM1 + MNXM911 | cytosol_7 | - | HLX49_RS07090 | -
MNXR123348_c7 | H2O + MNXM729872 -> MNXM1105732 + MNXM1106761 | cytosol_7 | - | HLX49_RS10600 | -
MNXR190422_c7 | H2O + MNXM3150 -> MNXM1 + MNXM1102189 | cytosol_7 | - | HLX49_RS07470 | -
MNXR108820_c7 | MNXM1873 -> H2O + MNXM1 + MNXM480 | cytosol_7 | - | HLX49_RS06940 and HLX49_RS01175 | -
MNXR195409_c7 | H2O + MNXM1137716 -> MNXM9 + MNXM1105941 | cytosol_7 | - | HLX49_RS16440 | -
MNXR135887_c7 | H2O + MNXM146502 -> MNXM1 + MNXM1106891 + MNXM83847 | cytosol_7 | - | HLX49_RS15570 | -
MNXR189729_c7 | H2O + MNXM2063 -> MNXM9 + MNXM1105941 | cytosol_7 | - | HLX49_RS12345 and HLX49_RS12350 | -
MNXR152012_c7 | H2O + MNXM1104545 -> 2 MNXM1 + MNXM728294 + MNXM1104056 | cytosol_7 | - | HLX49_RS11535 | -
MNXR190480_c7 | H2O + MNXM3356 -> MNXM1105858 + MNXM1855 | cytosol_7 | - | HLX49_RS09420 | -
MNXR162386_c7 | H2O + MNXM1094062 -> MNXM9 + MNXM737787 | cytosol_7 | - | HLX49_RS04835 | -
MNXR146419_c7 | H2O + MNXM1104180 -> MNXM1137670 + MNXM729613 | cytosol_7 | - | HLX49_RS01170 | -
MNXR110012_c7 | H2O + MNXM1137 -> MNXM13 + MNXM1 + MNXM114184 | cytosol_7 | - | HLX49_RS08225 or (HLX49_RS12545 and HLX49_RS08230 and HLX49_RS08225) | -
MNXR106766_c7 | H2O + MNXM1106687 -> MNXM1 + MNXM1104823 + MNXM1101474 | cytosol_7 | - | (HLX49_RS06940 and HLX49_RS01175) or HLX49_RS01175 | -
MNXR191970_c7 | H2O + MNXM1104316 -> MNXM1105858 + MNXM1137670 | cytosol_7 | - | HLX49_RS14615 | -
MNXR104901_c7 | H2O + MNXM730135 -> MNXM1 + MNXM1104899 + MNXM962 | cytosol_7 | - | HLX49_RS06940 and HLX49_RS01175 | -
MNXR135882_c7 | H2O + MNXM146497 -> MNXM1 + MNXM734941 + MNXM83847 | cytosol_7 | - | HLX49_RS12700 | -
MNXR146201_c7 | MNXM728213 -> H2O + MNXM555 | cytosol_7 | - | HLX49_RS09315 | -
MNXR151542_c7 | H2O + MNXM726888 -> 2 MNXM1137670 | cytosol_7 | - | HLX49_RS12105 | -
MNXR102543_c7 | H2O + MNXM2074 -> MNXM9 + MNXM222 | cytosol_7 | - | HLX49_RS08760 and HLX49_RS00900 | -
MNXR190172_c7 | H2O + MNXM1106005 -> 2 MNXM1105935 | cytosol_7 | - | HLX49_RS12635 and HLX49_RS00285 | -
MNXR190420_c7 | H2O + MNXM2598 -> MNXM1 + MNXM1102173 | cytosol_7 | - | HLX49_RS09790 and HLX49_RS11040 | -
MNXR152593_c7 | H2O + MNXM733912 -> MNXM1 + MNXM2183 | cytosol_7 | - | HLX49_RS11355 | -
MNXR135863_c7 | H2O + MNXM5490 -> 2 MNXM1 + MNXM66 + MNXM83847 | cytosol_7 | - | HLX49_RS12695 | -
MNXR188535_c7 | H2O + MNXM1102152 -> MNXM1 + MNXM9 + MNXM4133 | cytosol_7 | - | HLX49_RS01170 or HLX49_RS00510 | -
MNXR151156_c7 | H2O + MNXM1107797 -> MNXM1105858 + MNXM1137670 | cytosol_7 | - | HLX49_RS02090 or HLX49_RS04100 | -
MNXR145805_c7 | H2O + MNXM728062 -> 2 MNXM1 + MNXM11 + MNXM1922 | cytosol_7 | - | HLX49_RS02210 | -
MNXR134600_c7 | H2O + MNXM1137 -> MNXM13 + MNXM1 + MNXM738834 | cytosol_7 | - | HLX49_RS15895 | -
MNXR113369_c7 | MNXM2758 -> MNXM4961 | cytosol_7 | - | - | -
MNXR135812_e7 | fe3 + Enterobactin -> Fe-enterochlin | extracellular space | - | - | -
MNXR100413_c3 | H2O + MNXM1106891 -> MNXM1 + MNXM66 + MNXM89612 | cytosol_3 | - | HLX45_09190 | -
MNXR142626_c3 | 4 MNXM1 + MNXM10 + MNXM1104391 + 2 MNXM39 -> H2O + MNXM1105983 + MNXM8 | cytosol_3 | - | HLX45_01555 and HLX45_01560 | -
MNXR111053_c3 | MNXM3 + MNXM1105983 + MNXM60 -> MNXM1 + MNXM40333 + MNXM9 + MNXM728322 | cytosol_3 | - | HLX45_12395 | -
MNXR144160_c3 | MNXM1 + MNXM13 + MNXM728294 + MNXM960 -> H2O + MNXM722955 | cytosol_3 | - | HLX45_06805 and HLX45_03510 and HLX45_06475 | -
MNXR170559_c3_r | 3 H2O + MNXM1 + MNXM722955 + MNXM216 -> MNXM8 + MNXM29 + MNXM124865 | cytosol_3 | - | HLX45_07140 | -
MNXR97007_c3 | MNXM124865 + MNXM418 -> MNXM26 + MNXM738068 | cytosol_3 | - | HLX45_09245 | -
MNXR95269_c3 | MNXM3 + MNXM26 -> MNXM40333 + MNXM280 | cytosol_3 | - | HLX45_07365 | -
MNXR95427_c3 | H2O + MNXM280 -> MNXM1 + MNXM9 + MNXM26 | cytosol_3 | - | - | -
MNXR163166_c3 | MNXM1 + MNXM1101474 + MNXM1105999 -> MNXM11 + MNXM1104529 | cytosol_3 | - | HLX45_00115 | -
MNXR151858_c3_r | MNXM1104529 + MNXM732761 -> MNXM1 + MNXM1102128 + MNXM739668 | cytosol_3 | - | HLX45_07550 and HLX45_03325 and HLX45_13265 and HLX45_04325 | -
MNXR146335_c3 | MNXM1102128 + MNXM741334 -> H2O + MNXM729079 + MNXM572 | cytosol_3 | - | HLX45_13405 | -
MNXR101938_c3 | MNXM3 + MNXM572 -> MNXM40333 + MNXM452 | cytosol_3 | - | HLX45_09105 | -
MNXR103371_c3 | MNXM1 + MNXM40333 + MNXM73 -> MNXM3 + MNXM23 | cytosol_3 | - | HLX45_01290 | -
MNXR190694_c3_r | MNXM23 + MNXM1705 -> MNXM1103847 + MNXM256 | cytosol_3 | - | HLX45_05485 | -
MNXR173045_c3 | MNXM738702 + MNXM1 + MNXM1103847 -> MNXM5 + MNXM734 | cytosol_3 | - | HLX45_09435 | -
MNXR99877_c3 | MNXM5 + MNXM66 -> MNXM738702 + MNXM1 + MNXM77 | cytosol_3 | - | HLX45_02760 | -
MNXR99297_c3 | 12 MNXM1 + 4 MNXM10 + MNXM1093479 + 4 MNXM1104266 + 4 MNXM1105762 -> 4 H2O + 4 MNXM8 + 4 MNXM727276 + 4 MNXM1105936 + MNXM1106160 | cytosol_3 | - | HLX45_11690 | -
BIOMASS_Reaction_3 | 0.000447 MNXM5 + 48.6015 H2O + 54.1248 MNXM3 + 0.001831 MNXM8 + 0.144104 MNXM1101474 + 0.000576 MNXM727276 + 0.000223 MNXM1102150 + 0.000223 MNXM1105936 + 0.004338 MNXM58 + 0.005205 MNXM735978 + 0.000223 MNXM1103936 + 0.26316 MNXM741173 + 0.000223 MNXM1102072 + 0.612638 MNXM29 + 0.26316 MNXM37 + 0.1 MNXM739668 + 0.000223 MNXM161 + 0.094738 MNXM1107769 + 0.000223 MNXM256 + 0.005205 MNXM128 + 0.0001 MNXM223 + 0.000223 MNXM270 + 0.000709 MNXM731166 + 0.215792 MNXM737787 + 0.027017 MNXM360 + 0.241055 MNXM1108206 + 0.133508 MNXM1103718 + 0.09158 MNXM738068 + 0.026166 MNXM286 + 0.185265 MNXM741664 + 0.221055 MNXM114 + 0.241055 MNXM1107821 + 0.513689 MNXM1105732 + 0.295792 MNXM739527 + 0.450531 MNXM1106761 + 0.026166 MNXM394 + 0.027017 MNXM344 + 0.215096 MNXM1103553 + 0.137896 MNXM76 + 0.153686 MNXM738804 + 0.290529 MNXM728337 + 0.000341 MNXM729215 + 0.253687 MNXM142 + 0.423162 MNXM199 + 0.000223 MNXM1102376 + 0.056843 MNXM741553 + 0.343161 MNXM1106164 + 0.008675 MNXM653 + 0.006715 MNXM726711 + 0.195193 MNXM95 + 0.007808 MNXM726712 + 0.000691 MNXM2255 + 0.0001 MNXM90960 -> 53.95 MNXM1 + 53.95 MNXM40333 + 53.9457 MNXM9 + 0.773903 MNXM11 + BIOMASS | cytosol_3 | - | HLX45_11050 | -
sink_BIOMASS[c3] | BIOMASS -> | cytosol_3 | - | HLX45_11305 | -
MNXR145285_c3 | H2O + MNXM11 -> MNXM1 + 2 MNXM9 | cytosol_3 | - | HLX45_14790 | -
MNXR100282_c3_r | MNXM1 + MNXM1103936 + MNXM1287 -> MNXM1091982 + MNXM741173 | cytosol_3 | - | HLX45_12730 and HLX45_07350 | -
MNXR153621_c3 | MNXM3 + MNXM1091982 -> MNXM40333 + MNXM9 + MNXM511 | cytosol_3 | - | HLX45_07790 or HLX45_07780 or (HLX45_10710 and HLX45_15795) or HLX45_07790 or HLX45_07785 | -
MNXR191159_c3 | MNXM40333 + MNXM1108073 -> MNXM3 + MNXM727604 | cytosol_3 | - | HLX45_08705 | -
MNXR108734_c3 | MNXM1094916 + MNXM3 -> MNXM1 + MNXM1105983 + MNXM40333 + MNXM9 | cytosol_3 | - | HLX45_08255 | -
MNXR113445_c3_r | 3 MNXM1 + 3 MNXM1102167 + MNXM289 -> 3 MNXM1102072 + MNXM29 | cytosol_3 | - | HLX45_15355 | -
MNXR188982_c3 | MNXM1102072 + MNXM1903 -> MNXM1 + MNXM1102167 + MNXM90440 | cytosol_3 | - | HLX45_14455 | -
MNXR110922_c3_r | MNXM1 + MNXM1102167 + MNXM2152 -> MNXM1102072 + MNXM414 | cytosol_3 | - | HLX45_05560 | -
MNXR110922_c3 | MNXM1102072 + MNXM414 -> MNXM1 + MNXM1102167 + MNXM2152 | cytosol_3 | - | HLX45_14315 | -
MNXR149828_c3_r | MNXM1102167 + MNXM739345 -> MNXM1102072 + MNXM2152 | cytosol_3 | - | HLX45_04485 and HLX45_04480 | -
MNXR149828_c3 | MNXM1102072 + MNXM2152 -> MNXM1102167 + MNXM739345 | cytosol_3 | - | HLX45_02140 and HLX45_13045 and HLX45_01400 | -
MNXR190670_c3_r | MNXM1 + MNXM1102167 + MNXM223 -> MNXM1102072 + MNXM558 | cytosol_3 | - | HLX45_09030 | -
MNXR190670_c3 | MNXM1102072 + MNXM558 -> MNXM1 + MNXM1102167 + MNXM223 | cytosol_3 | - | HLX45_14640 and HLX45_06600 | -
MNXR151979_c3_r | 3 H2O + 3 MNXM1 + MNXM9 + MNXM741173 + MNXM161 -> MNXM37 + MNXM1104056 + MNXM739946 | cytosol_3 | - | (HLX45_09640 and HLX45_01425 and HLX45_06480) or HLX45_11805 or (HLX45_09640 and HLX45_01425) | -
MNXR189826_c3 | MNXM3 + MNXM1104056 -> MNXM1 + MNXM728294 + MNXM1104453 | cytosol_3 | - | HLX45_00115 | -
MNXR188600_c3_r | MNXM1104453 + MNXM235 -> MNXM11 + MNXM1103557 | cytosol_3 | - | HLX45_11050 | -
MNXR188594_c3 | MNXM1 + MNXM1103557 -> MNXM13 + MNXM1104823 | cytosol_3 | - | HLX45_05110 | -
MNXR188529_c3 | H2O + MNXM1104823 -> MNXM9 + MNXM1103104 | cytosol_3 | - | HLX45_08045 and HLX45_04490 and HLX45_14035 | -
MNXR190884_c3 | MNXM1103104 + MNXM286 -> MNXM1 + MNXM1104823 + MNXM735047 | cytosol_3 | - | (HLX45_06465 and HLX45_06470) or (HLX45_11755 and HLX45_06690 and HLX45_06710 and HLX45_09635 and HLX45_01430 and HLX45_08855) | -
MNXR188974_c3 | MNXM3 + MNXM1 + MNXM1104823 -> MNXM40333 + MNXM1102128 | cytosol_3 | - | HLX45_07935 | -
MNXR188501_c3 | MNXM3 + MNXM1102128 -> MNXM40333 + MNXM1101474 | cytosol_3 | - | HLX45_03765 or HLX45_07725 | -
MNXR188728_c3 | MNXM1101474 + MNXM23 -> MNXM1 + MNXM1102128 + MNXM73 | cytosol_3 | - | HLX45_14655 or HLX45_14650 or HLX45_14660 | -
MNXR144707_c3_r | MNXM1102128 + MNXM6241 -> MNXM1104702 + MNXM7536 | cytosol_3 | - | HLX45_02925 or HLX45_08620 | -
MNXR144707_c3 | MNXM1104702 + MNXM7536 -> MNXM1102128 + MNXM6241 | cytosol_3 | - | HLX45_04225 | -
MNXR144716_c3_r | MNXM1102128 + MNXM7536 -> MNXM1104702 + MNXM7957 | cytosol_3 | - | HLX45_00985 | -
MNXR144716_c3 | MNXM1104702 + MNXM7957 -> MNXM1102128 + MNXM7536 | cytosol_3 | - | HLX45_15325 and HLX45_03095 | -
MNXR144713_c3_r | MNXM1102128 + MNXM7535 -> MNXM1104702 + MNXM7956 | cytosol_3 | - | HLX45_05530 | -
MNXR144713_c3 | MNXM1104702 + MNXM7956 -> MNXM1102128 + MNXM7535 | cytosol_3 | - | HLX45_09085 | -
MNXR136303_c3_r | 24 MNXM1102128 + MNXM8989 -> 24 MNXM1104529 + MNXM5882 | cytosol_3 | - | HLX45_06180 | -
MNXR189886_c3 | H2O + MNXM1104529 -> MNXM1102128 + MNXM1105881 | cytosol_3 | - | HLX45_00110 | -
MNXR136310_c3_r | 24 MNXM1102128 + MNXM8312 -> 24 MNXM1104529 + MNXM5623 | cytosol_3 | - | HLX45_07365 | -
MNXR136303_c3 | 24 MNXM1104529 + MNXM5882 -> 24 MNXM1102128 + MNXM8989 | cytosol_3 | - | HLX45_05170 | -
MNXR144706_c3_r | MNXM1102128 + MNXM6244 -> MNXM1104702 + MNXM7539 | cytosol_3 | - | HLX45_06625 or HLX45_04225 | -
MNXR144706_c3 | MNXM1104702 + MNXM7539 -> MNXM1102128 + MNXM6244 | cytosol_3 | - | HLX45_00865 | -
MNXR144714_c3_r | MNXM1102128 + MNXM7540 -> MNXM1104702 + MNXM7961 | cytosol_3 | - | HLX45_03355 and HLX45_02675 | -
MNXR144714_c3 | MNXM1104702 + MNXM7961 -> MNXM1102128 + MNXM7540 | cytosol_3 | - | HLX45_02925 or HLX45_08620 | -
MNXR144708_c3_r | MNXM1102128 + MNXM6243 -> MNXM1104702 + MNXM7538 | cytosol_3 | - | HLX45_09615 | -
MNXR152254_c3 | MNXM1104702 -> MNXM1104754 | cytosol_3 | - | HLX45_08380 | -
MNXR146683_c3 | MNXM1104754 -> MNXM1102185 | cytosol_3 | - | HLX45_02895 or HLX45_02890 | -
MNXR146683_c3_r | MNXM1102185 -> MNXM1104754 | cytosol_3 | - | HLX45_08310 | -
MNXR152254_c3_r | MNXM1104754 -> MNXM1104702 | cytosol_3 | - | HLX45_07790 or HLX45_07780 or (HLX45_10710 and HLX45_15795) or HLX45_07790 or HLX45_07785 | -
MNXR144708_c3 | MNXM1104702 + MNXM7538 -> MNXM1102128 + MNXM6243 | cytosol_3 | - | HLX45_09125 | -
MNXR144705_c3_r | MNXM1102128 + MNXM6245 -> MNXM1104702 + MNXM7540 | cytosol_3 | - | HLX45_02925 or HLX45_08620 | -
MNXR144705_c3 | MNXM1104702 + MNXM7540 -> MNXM1102128 + MNXM6245 | cytosol_3 | - | HLX45_06995 and HLX45_06990 | -
MNXR144700_c3_r | MNXM1102128 + MNXM6247 -> MNXM1104702 + MNXM7542 | cytosol_3 | - | HLX45_05940 or HLX45_09235 | -
MNXR144700_c3 | MNXM1104702 + MNXM7542 -> MNXM1102128 + MNXM6247 | cytosol_3 | - | HLX45_08930 | -
MNXR144711_c3_r | MNXM1102128 + MNXM7543 -> MNXM1104702 + MNXM4217 | cytosol_3 | - | HLX45_14245 | -
MNXR144711_c3 | MNXM1104702 + MNXM4217 -> MNXM1102128 + MNXM7543 | cytosol_3 | - | HLX45_08375 | -
MNXR144704_c3_r | MNXM1102128 + MNXM6240 -> MNXM1104702 + MNXM7535 | cytosol_3 | - | HLX45_04935 | -
MNXR144704_c3 | MNXM1104702 + MNXM7535 -> MNXM1102128 + MNXM6240 | cytosol_3 | - | HLX45_03545 | -
MNXR144712_c3_r | MNXM1102128 + MNXM7537 -> MNXM1104702 + MNXM7958 | cytosol_3 | - | (HLX45_09640 and HLX45_01425) or (HLX45_09640 and HLX45_01425) or HLX45_01700 | -
MNXR144712_c3 | MNXM1104702 + MNXM7958 -> MNXM1102128 + MNXM7537 | cytosol_3 | - | HLX45_05280 | -
MNXR136309_c3_r | 24 MNXM1102128 + MNXM8772 -> 24 MNXM1104529 + MNXM5794 | cytosol_3 | - | HLX45_08150 or HLX45_08155 | -
MNXR136310_c3 | 24 MNXM1104529 + MNXM5623 -> 24 MNXM1102128 + MNXM8312 | cytosol_3 | - | HLX45_14640 and HLX45_06600 | -
MNXR144703_c3_r | MNXM1102128 + MNXM6242 -> MNXM1104702 + MNXM7537 | cytosol_3 | - | HLX45_00260 | -
MNXR144703_c3 | MNXM1104702 + MNXM7537 -> MNXM1102128 + MNXM6242 | cytosol_3 | - | HLX45_11630 or HLX45_01410 | -
MNXR144702_c3_r | MNXM1102128 + MNXM6248 -> MNXM1104702 + MNXM7543 | cytosol_3 | - | HLX45_12285 and HLX45_11790 and HLX45_12980 and HLX45_09630 | -
MNXR144702_c3 | MNXM1104702 + MNXM7543 -> MNXM1102128 + MNXM6248 | cytosol_3 | - | HLX45_06040 and HLX45_12970 and HLX45_08895 and HLX45_14965 and HLX45_08890 | -
MNXR144717_c3_r | MNXM1102128 + MNXM7538 -> MNXM1104702 + MNXM7959 | cytosol_3 | - | HLX45_00985 | -
MNXR144717_c3 | MNXM1104702 + MNXM7959 -> MNXM1102128 + MNXM7538 | cytosol_3 | - | HLX45_04475 and HLX45_02670 | -
MNXR144709_c3_r | MNXM1102128 + MNXM7542 -> MNXM1104702 + MNXM3132 | cytosol_3 | - | HLX45_03910 | -
MNXR144709_c3 | MNXM1104702 + MNXM3132 -> MNXM1102128 + MNXM7542 | cytosol_3 | - | HLX45_01270 | -
MNXR136305_c3_r | 24 MNXM1102128 + MNXM9122 -> 24 MNXM1104529 + MNXM5933 | cytosol_3 | - | HLX45_15115 or HLX45_15115 | -
MNXR151539_c3 | MNXM1104529 -> MNXM1101258 | cytosol_3 | - | HLX45_10540 | -
MNXR151539_c3_r | MNXM1101258 -> MNXM1104529 | cytosol_3 | - | HLX45_06945 | -
MNXR136309_c3 | 24 MNXM1104529 + MNXM5794 -> 24 MNXM1102128 + MNXM8772 | cytosol_3 | - | HLX45_07010 | -
MNXR136311_c3_r | 24 MNXM1102128 + MNXM8765 -> 24 MNXM1104529 + MNXM5793 | cytosol_3 | - | HLX45_02140 and HLX45_13045 and HLX45_01400 | -
MNXR146653_c3 | MNXM1104529 + MNXM73 -> MNXM9 + MNXM731472 | cytosol_3 | - | HLX45_00120 or HLX45_00125 | -
MNXR152004_c3_r | MNXM738702 + MNXM1 + MNXM731472 -> MNXM5 + MNXM1107410 | cytosol_3 | - | HLX45_01160 | -
MNXR152000_c3 | MNXM3 + MNXM1107410 + MNXM1105732 -> MNXM1 + MNXM40333 + MNXM9 + MNXM732162 | cytosol_3 | - | HLX45_07755 | -
MNXR159003_c3_r | 3 MNXM1 + 7 MNXM83 + MNXM728266 -> MNXM1137672 + 7 MNXM11 | cytosol_3 | - | HLX45_02760 | -
MNXR146667_c3 | H2O + MNXM1137672 -> 3 MNXM1 + MNXM9 + MNXM733031 | cytosol_3 | - | HLX45_00765 and HLX45_00775 | -
MNXR192647_c3 | MNXM1 + MNXM1105937 + MNXM1107192 -> MNXM1105762 + MNXM46 | cytosol_3 | - | HLX45_00085 | -
MNXR146494_c3 | MNXM1105762 + MNXM232 -> MNXM1 + MNXM1105937 + MNXM191 | cytosol_3 | - | HLX45_12285 and HLX45_09630 and HLX45_12980 and HLX45_11790 | -
MNXR192665_c3 | MNXM1 + MNXM1105937 + MNXM66 -> MNXM1105762 + MNXM77 | cytosol_3 | - | HLX45_02600 | -
MNXR192395_c3 | MNXM1105762 + MNXM1104270 -> MNXM1 + MNXM1105937 + MNXM1104300 | cytosol_3 | - | HLX45_04930 | -
MNXR152737_c3 | MNXM1104266 + MNXM1104300 -> MNXM727276 + MNXM1104699 | cytosol_3 | - | - | -
MNXR188200_c3_r | MNXM1 + MNXM10 + MNXM1104699 -> MNXM8 + MNXM1104721 | cytosol_3 | - | HLX45_05865 and HLX45_12110 | -
MNXR188200_c3 | MNXM8 + MNXM1104721 -> MNXM1 + MNXM10 + MNXM1104699 | cytosol_3 | - | - | -
MNXR188585_c3 | MNXM10 + MNXM13 + MNXM1104535 -> MNXM8 + MNXM404 + MNXM727276 | cytosol_3 | - | HLX45_05310 | -
MNXR145679_c3 | MNXM1 + MNXM404 + MNXM256 -> MNXM13 + MNXM739428 | cytosol_3 | - | (HLX45_06465 and HLX45_06470) or (HLX45_11755 and HLX45_06690 and HLX45_06710 and HLX45_09635 and HLX45_01430 and HLX45_08855) | -
MNXR96884_c3 | H2O + 2 MNXM3 + MNXM13 + MNXM729302 -> 3 MNXM1 + 2 MNXM40333 + MNXM9 + MNXM138 | cytosol_3 | - | HLX45_12285 and HLX45_11790 and HLX45_12980 and HLX45_09630 | -
MNXR192558_c3 | MNXM1108206 + MNXM138 -> MNXM1 + MNXM9 + MNXM465 | cytosol_3 | - | HLX45_09315 and HLX45_05595 | -
MNXR191961_c3 | MNXM738702 + MNXM1 + MNXM1103802 -> MNXM5 + MNXM1105912 | cytosol_3 | - | HLX45_13905 and HLX45_13580 | -
MNXR192124_c3 | MNXM1105912 -> H2O + MNXM1104270 | cytosol_3 | - | HLX45_03550 | -
MNXR189650_c3 | MNXM8 + MNXM1105912 -> MNXM1 + MNXM10 + MNXM1103802 | cytosol_3 | - | HLX45_06040 and HLX45_12970 and HLX45_08895 and HLX45_14965 and HLX45_08890 | -
MNXR101863_c3 | MNXM1 + MNXM10 + MNXM509 -> MNXM8 + MNXM223 | cytosol_3 | - | HLX45_03035 | -
MNXR99637_c3 | MNXM223 + MNXM737340 -> MNXM509 + MNXM25 | cytosol_3 | - | HLX45_01695 or HLX45_03510 | -
MNXR188878_c3 | MNXM3 + MNXM727276 + MNXM25 -> MNXM40333 + MNXM9 + MNXM1104774 | cytosol_3 | - | HLX45_13590 | -
MNXR188435_c3 | MNXM1104774 -> MNXM738783 | cytosol_3 | - | HLX45_15110 | -
MNXR101657_c3 | MNXM738783 -> MNXM1107904 | cytosol_3 | - | HLX45_14860 | -
MNXR101657_c3_r | MNXM1107904 -> MNXM738783 | cytosol_3 | - | HLX45_01695 | -
MNXR190460_c3 | 5 MNXM1 + MNXM1104774 + MNXM716 -> MNXM25 + MNXM1105939 | cytosol_3 | - | HLX45_05095 | -
MNXR190460_c3_r | MNXM25 + MNXM1105939 -> 5 MNXM1 + MNXM1104774 + MNXM716 | cytosol_3 | - | HLX45_08800 | -
MNXR188565_c3 | MNXM1104774 + MNXM729595 -> MNXM1103802 + MNXM25 | cytosol_3 | - | HLX45_10490 | -
MNXR189650_c3_r | MNXM1 + MNXM10 + MNXM1103802 -> MNXM8 + MNXM1105912 | cytosol_3 | - | HLX45_15325 and HLX45_03095 | -
MNXR100326_c3 | MNXM8 + MNXM89612 -> MNXM1 + MNXM10 + MNXM460 | cytosol_3 | - | HLX45_13705 | -
MNXR101876_c3 | MNXM1 + MNXM10 + MNXM2178 -> MNXM8 + MNXM558 | cytosol_3 | - | HLX45_11535 | -
MNXR99639_c3 | MNXM558 + MNXM737340 -> MNXM2178 + MNXM25 | cytosol_3 | - | (HLX45_10705 and HLX45_12840) or HLX45_12840 or (HLX45_15795 and HLX45_10710) or HLX45_12840 or HLX45_12840 or (HLX45_09305 and HLX45_11045) | -
MNXR99882_c3 | MNXM66 + MNXM2178 -> MNXM77 + MNXM558 | cytosol_3 | - | HLX45_04465 | -
MNXR101551_c3 | MNXM77 -> MNXM9 + MNXM310 | cytosol_3 | - | HLX45_00135 | -
MNXR101008_c3_r | MNXM1 + MNXM10 + MNXM310 -> MNXM8 + MNXM909 | cytosol_3 | - | HLX45_12910 | -
MNXR191943_c3 | MNXM9 + MNXM8 + MNXM739946 -> MNXM1 + MNXM10 + MNXM1108073 | cytosol_3 | - | HLX45_11830 | -
MNXR100331_c3 | MNXM1 + MNXM10 + MNXM69 -> MNXM8 + MNXM222 | cytosol_3 | - | (HLX45_10975 and HLX45_11610) or (HLX45_10975 and HLX45_11610) | -
MNXR190509_c3 | MNXM8 + MNXM727276 + MNXM75 -> MNXM1 + MNXM10 + MNXM1104266 | cytosol_3 | - | HLX45_11295 | -
MNXR101872_c3 | MNXM1 + MNXM10 + MNXM232 -> MNXM8 + MNXM191 | cytosol_3 | - | HLX45_13090 | -
MNXR95749_c3 | H2O + MNXM8 + MNXM75 -> 2 MNXM1 + MNXM10 + MNXM26 | cytosol_3 | - | HLX45_13705 | -
MNXR192658_c3 | 2 MNXM1 + MNXM10 + MNXM1105928 -> MNXM8 + MNXM1107623 | cytosol_3 | - | HLX45_07440 | -
MNXR101439_c3 | MNXM8 + MNXM1107192 -> MNXM1 + MNXM10 + MNXM46 | cytosol_3 | - | HLX45_07200 | -
MNXR97524_c3 | MNXM606 + MNXM1 + MNXM10 -> H2O + MNXM8 + MNXM132 | cytosol_3 | - | HLX45_00440 | -
MNXR131925_c3_r | 2 MNXM83 + MNXM132 -> 2 MNXM11 + MNXM1103344 | cytosol_3 | - | HLX45_00110 | -
MNXR188567_c3 | MNXM1103344 + 5 MNXM83 -> 5 MNXM11 + MNXM811 | cytosol_3 | - | HLX45_11535 | -
MNXR152885_c3 | MNXM1 + MNXM11 + MNXM1103365 -> MNXM1104453 + MNXM736126 | cytosol_3 | - | HLX45_05060 and HLX45_02030 | -
MNXR153057_c3 | MNXM3 + MNXM1104453 -> MNXM1 + MNXM11 + MNXM728134 | cytosol_3 | - | HLX45_02785 or HLX45_01645 | -
MNXR188491_c3 | MNXM11 + MNXM1108016 -> MNXM1104453 + MNXM274 | cytosol_3 | - | HLX45_09660 | -
MNXR190607_c3 | MNXM1104453 + MNXM168 -> MNXM1 + MNXM728294 + MNXM11 | cytosol_3 | - | HLX45_03000 | -
MNXR188820_c3_r | MNXM11 + MNXM1103086 -> MNXM3 + MNXM58 | cytosol_3 | - | HLX45_14455 | -
MNXR146695_c3 | MNXM3 + MNXM1104679 + MNXM1446 -> MNXM1 + MNXM40333 + MNXM9 + MNXM732166 | cytosol_3 | - | HLX45_00090 | -
MNXR105305_c3 | MNXM1 + MNXM1093495 -> MNXM13 + MNXM20 | cytosol_3 | - | HLX45_01695 | -
MNXR106779_c3 | MNXM10 + MNXM13 + MNXM159 -> MNXM8 + MNXM725944 | cytosol_3 | - | HLX45_13475 or HLX45_11180 | -
MNXR106779_c3_r | MNXM8 + MNXM725944 -> MNXM10 + MNXM13 + MNXM159 | cytosol_3 | - | HLX45_05170 | -
MNXR101879_c3 | MNXM1 + MNXM10 + MNXM732620 -> 2 H2O + MNXM8 | cytosol_3 | - | HLX45_10865 and HLX45_01825 | -
MNXR101040_c3 | MNXM8 + MNXM731835 -> MNXM1 + MNXM10 + MNXM23 | cytosol_3 | - | HLX45_05485 | -
MNXR152952_c3 | 2 MNXM1 + MNXM10 + MNXM144 -> H2O + MNXM8 + MNXM736082 | cytosol_3 | - | HLX45_11370 and HLX45_05900 | -
MNXR152952_c3_r | H2O + MNXM8 + MNXM736082 -> 2 MNXM1 + MNXM10 + MNXM144 | cytosol_3 | - | HLX45_13020 | -
MNXR95727_c3 | MNXM1 + MNXM10 + MNXM821 -> MNXM8 + MNXM6396 | cytosol_3 | - | HLX45_06040 and HLX45_12970 and HLX45_08895 and HLX45_14965 and HLX45_08890 | -
MNXR95727_c3_r | MNXM8 + MNXM6396 -> MNXM1 + MNXM10 + MNXM821 | cytosol_3 | - | HLX45_12595 and HLX45_15775 | -
MNXR100326_c3_r | MNXM1 + MNXM10 + MNXM460 -> MNXM8 + MNXM89612 | cytosol_3 | - | HLX45_10950 | -
MNXR100348_c3 | MNXM3 + MNXM89612 -> MNXM1 + MNXM40333 + MNXM66 | cytosol_3 | - | - | -
MNXR95450_c3 | MNXM3 + MNXM1 + MNXM728294 -> 2 MNXM40333 | cytosol_3 | - | HLX45_11535 | -
MNXR146317_c3 | MNXM40333 + MNXM741334 -> H2O + MNXM729079 + MNXM735047 | cytosol_3 | - | HLX45_15325 and HLX45_03095 | -
MNXR145593_c3 | H2O + MNXM729079 + MNXM738804 -> MNXM741334 + MNXM1106044 | cytosol_3 | - | HLX45_13830 | -
MNXR145593_c3_r | MNXM741334 + MNXM1106044 -> H2O + MNXM729079 + MNXM738804 | cytosol_3 | - | HLX45_10790 | -
MNXR151718_c3 | H2O + MNXM729079 + MNXM738804 -> MNXM741334 + MNXM2245 | cytosol_3 | - | HLX45_05560 | -
MNXR151718_c3_r | MNXM741334 + MNXM2245 -> H2O + MNXM729079 + MNXM738804 | cytosol_3 | - | HLX45_10505 | -
MNXR150010_c3 | H2O + MNXM729079 + MNXM163551 -> MNXM741334 + MNXM731288 | cytosol_3 | - | HLX45_08215 | -
MNXR150010_c3_r | MNXM741334 + MNXM731288 -> H2O + MNXM729079 + MNXM163551 | cytosol_3 | - | HLX45_07365 | -
MNXR146530_c3 | MNXM738702 + MNXM1 + MNXM729079 -> MNXM5 + MNXM741334 | cytosol_3 | - | - | -
MNXR191204_c3 | MNXM5 + MNXM89661 -> MNXM738702 + MNXM1 + MNXM1093495 | cytosol_3 | - | HLX45_05540 | -
MNXR191204_c3_r | MNXM738702 + MNXM1 + MNXM1093495 -> MNXM5 + MNXM89661 | cytosol_3 | - | HLX45_03910 | -
MNXR100389_c3 | MNXM5 + MNXM734080 -> MNXM738702 + MNXM13 + MNXM145 | cytosol_3 | - | - | -
MNXR187624_c3_r | MNXM13 + MNXM740696 + MNXM725936 -> MNXM731940 + MNXM728993 | cytosol_3 | - | - | -
MNXR187624_c3 | MNXM731940 + MNXM728993 -> MNXM13 + MNXM740696 + MNXM725936 | cytosol_3 | - | - | -
MNXR103099_c3_r | MNXM40333 + MNXM13 + MNXM73 -> MNXM3 + MNXM46 | cytosol_3 | - | - | -
MNXR140043_c3_r | MNXM3 + MNXM741173 + MNXM722728 -> MNXM1 + MNXM40333 + MNXM9 + MNXM281 | cytosol_3 | - | HLX45_07935 | -
MNXR100332_c3 | MNXM738702 + MNXM1 + MNXM69 -> MNXM5 + MNXM222 | cytosol_3 | - | HLX45_03465 and HLX45_08590 | -
MNXR101443_c3 | MNXM5 + MNXM1107192 -> MNXM738702 + MNXM13 + MNXM23 | cytosol_3 | - | HLX45_00445 | -
MNXR105305_c3_r | MNXM13 + MNXM20 -> MNXM1 + MNXM1093495 | cytosol_3 | - | - | -
MNXR102428_c3 | MNXM1 + MNXM23 + MNXM256 -> MNXM13 + MNXM1705 | cytosol_3 | - | - | -
MNXR190874_c3_r | MNXM13 + MNXM1106164 -> MNXM1 + MNXM529 | cytosol_3 | - | - | -
MNXR192660_c3 | MNXM1 + MNXM1105937 + MNXM25 -> MNXM1105762 + MNXM737340 | cytosol_3 | - | HLX45_02810 | -
MNXR192635_c3 | MNXM1105762 + MNXM1104459 -> MNXM1 + MNXM1104535 + MNXM1105937 | cytosol_3 | - | HLX45_04930 | -
MNXR192397_c3 | MNXM1 + MNXM1093479 + MNXM1105937 -> MNXM1105762 + MNXM1106007 | cytosol_3 | - | HLX45_02100 | -
MNXR192647_c3_r | MNXM1105762 + MNXM46 -> MNXM1 + MNXM1105937 + MNXM1107192 | cytosol_3 | - | HLX45_05030 or (HLX45_05010 and HLX45_05000 and HLX45_05015 and HLX45_04995 and HLX45_05005) or HLX45_05025 or HLX45_05020 | -
MNXR192389_c3 | MNXM1 + MNXM1105937 + MNXM1104435 -> MNXM1105762 + MNXM1104661 | cytosol_3 | - | HLX45_05310 | -
MNXR192389_c3_r | MNXM1105762 + MNXM1104661 -> MNXM1 + MNXM1105937 + MNXM1104435 | cytosol_3 | - | HLX45_05170 | -
MNXR190503_c3 | MNXM1104266 + MNXM1104435 -> MNXM727276 + MNXM1103776 | cytosol_3 | - | HLX45_12340 | -
MNXR188207_c3_r | MNXM1 + MNXM10 + MNXM1103776 -> MNXM8 + MNXM1104726 | cytosol_3 | - | HLX45_03510 | -
MNXR188207_c3 | MNXM8 + MNXM1104726 -> MNXM1 + MNXM10 + MNXM1103776 | cytosol_3 | - | HLX45_06455 or HLX45_09075 | -
MNXR191943_c3_r | MNXM1 + MNXM10 + MNXM1108073 -> MNXM9 + MNXM8 + MNXM739946 | cytosol_3 | - | HLX45_14865 | -
MNXR146574_c3 | MNXM739946 -> MNXM77 | cytosol_3 | - | HLX45_12075 | -
MNXR103400_c3 | MNXM77 + MNXM599 -> 2 H2O + MNXM9 + MNXM555 | cytosol_3 | - | HLX45_09185 | -
MNXR188515_c3 | MNXM1 + MNXM1104453 + MNXM555 -> MNXM13 + MNXM11 + MNXM1108016 | cytosol_3 | - | HLX45_02810 | -
MNXR188523_c3 | H2O + MNXM1108016 -> MNXM9 + MNXM1102169 | cytosol_3 | - | HLX45_03465 and HLX45_08590 | -
MNXR188521_c3 | MNXM9 + MNXM1102169 -> MNXM1 + MNXM1103205 + MNXM274 | cytosol_3 | - | HLX45_09185 | -
MNXR189820_c3 | MNXM1103205 -> MNXM1104056 | cytosol_3 | - | HLX45_03325 and HLX45_07550 and HLX45_04325 and HLX45_13265 | -
MNXR188712_c3 | MNXM1104056 + MNXM158 -> H2O + MNXM2276 | cytosol_3 | - | HLX45_04935 | -
MNXR152015_c3_r | MNXM1104056 + MNXM186 -> MNXM739946 + MNXM733314 | cytosol_3 | - | HLX45_12910 | -
MNXR112107_c3 | MNXM739946 + MNXM733314 -> MNXM1107898 + MNXM258 | cytosol_3 | - | HLX45_03325 and HLX45_07550 and HLX45_04325 and HLX45_13265 | -
MNXR145952_c3 | MNXM3 + MNXM1107898 -> MNXM1 + MNXM40333 + MNXM1106095 | cytosol_3 | - | HLX45_07365 or HLX45_07365 | -
MNXR147046_c3 | H2O + MNXM1106095 -> MNXM9 + MNXM1107898 | cytosol_3 | - | HLX45_03035 | -
MNXR106812_c3 | MNXM739946 + MNXM1107898 -> MNXM258 + MNXM186 | cytosol_3 | - | - | -
MNXR104083_c3_r | MNXM186 -> MNXM145 | cytosol_3 | - | - | -
MNXR190887_c3 | MNXM145 -> MNXM1 + MNXM39 + MNXM1102295 | cytosol_3 | - | HLX45_03775 | -
MNXR190029_c3 | MNXM1102295 + MNXM737103 -> 2 H2O + MNXM1 + MNXM9 + MNXM1107755 | cytosol_3 | - | HLX45_09185 | -
MNXR192030_c3 | MNXM1 + 2 MNXM1107755 -> MNXM270 + MNXM737103 | cytosol_3 | - | HLX45_06445 | -
MNXR192610_c3 | MNXM3 + MNXM270 -> MNXM1 + MNXM40333 + MNXM1105928 | cytosol_3 | - | HLX45_14865 | -
MNXR192639_c3 | MNXM3 + MNXM1105928 -> MNXM11 + MNXM1105937 | cytosol_3 | - | HLX45_12130 and HLX45_12665 | -
MNXR192608_c3 | MNXM1105937 + MNXM114 -> MNXM1105762 + MNXM1105060 | cytosol_3 | - | HLX45_06000 or HLX45_06005 | -
MNXR106651_c3 | MNXM5 + 2 H2O + MNXM1105060 -> MNXM738702 + MNXM1 + MNXM741173 | cytosol_3 | - | HLX45_06315 | -
MNXR105310_c3 | MNXM1 + MNXM256 + MNXM20 -> MNXM13 + MNXM3480 | cytosol_3 | - | HLX45_10700 or HLX45_10700 | -
MNXR146793_c3 | MNXM1024 + MNXM3480 -> MNXM256 + MNXM735017 | cytosol_3 | - | HLX45_09160 | -
MNXR145677_c3 | MNXM1 + MNXM256 + MNXM1103447 -> MNXM13 + MNXM739352 | cytosol_3 | - | HLX45_15555 | -
MNXR145675_c3 | MNXM1 + MNXM256 + MNXM732866 -> MNXM13 + MNXM739354 | cytosol_3 | - | HLX45_00625 | -
MNXR142260_c3 | MNXM1024 + MNXM739354 -> MNXM256 + MNXM740145 | cytosol_3 | - | HLX45_05170 | -
MNXR146793_c3_r | MNXM256 + MNXM735017 -> MNXM1024 + MNXM3480 | cytosol_3 | - | HLX45_07550 and HLX45_03325 and HLX45_13265 and HLX45_04325 | -
MNXR145928_c3 | MNXM1705 + MNXM1024 -> MNXM256 + MNXM730605 | cytosol_3 | - | HLX45_01985 | -
MNXR142260_c3_r | MNXM256 + MNXM740145 -> MNXM1024 + MNXM739354 | cytosol_3 | - | HLX45_05060 and HLX45_02030 | -
MNXR100066_c3_r | MNXM1 + MNXM10 + MNXM1024 -> MNXM8 + MNXM1277 | cytosol_3 | - | HLX45_04225 | -
MNXR100066_c3 | MNXM8 + MNXM1277 -> MNXM1 + MNXM10 + MNXM1024 | cytosol_3 | - | HLX45_01695 | -
MNXR190509_c3_r | MNXM1 + MNXM10 + MNXM1104266 -> MNXM8 + MNXM727276 + MNXM75 | cytosol_3 | - | HLX45_13590 | -
MNXR190571_c3 | MNXM3 + MNXM727276 + MNXM26 -> MNXM1 + MNXM728294 + MNXM11 + MNXM1104266 | cytosol_3 | - | HLX45_02960 | -
MNXR190494_c3 | 2 MNXM1104266 -> MNXM727276 + MNXM1103802 | cytosol_3 | - | HLX45_12435 | -
MNXR188565_c3_r | MNXM1103802 + MNXM25 -> MNXM1104774 + MNXM729595 | cytosol_3 | - | HLX45_04935 | -
MNXR188241_c3 | MNXM1104774 + MNXM353 -> MNXM727276 + MNXM820 | cytosol_3 | - | HLX45_00400 | -
MNXR188637_c3 | MNXM727276 + MNXM23 -> MNXM39 + MNXM1104266 | cytosol_3 | - | HLX45_09885 | -
MNXR188714_c3 | MNXM9 + MNXM1104266 -> MNXM727276 + MNXM280 | cytosol_3 | - | HLX45_11535 or HLX45_11525 or HLX45_11530 | -
MNXR95269_c3_r | MNXM40333 + MNXM280 -> MNXM3 + MNXM26 | cytosol_3 | - | HLX45_07200 | -
MNXR190617_c3_r | MNXM26 + MNXM1104065 -> H2O + MNXM1105999 | cytosol_3 | - | (HLX45_06465 and HLX45_06470) or (HLX45_11755 and HLX45_06710 and HLX45_06690 and HLX45_09635 and HLX45_01430 and HLX45_08855) | -
MNXR190617_c3 | H2O + MNXM1105999 -> MNXM26 + MNXM1104065 | cytosol_3 | - | - | -
MNXR115917_c3 | H2O + MNXM1104065 -> MNXM729302 + MNXM1107898 | cytosol_3 | - | (HLX45_09640 and HLX45_01425) or HLX45_01700 | -
MNXR144996_c3 | MNXM37 + MNXM1107898 -> MNXM741173 + MNXM1104065 | cytosol_3 | - | HLX45_04935 | -
MNXR144996_c3_r | MNXM741173 + MNXM1104065 -> MNXM37 + MNXM1107898 | cytosol_3 | - | HLX45_13065 or HLX45_02450 | -
MNXR191976_c3_r | MNXM1107898 -> MNXM1105856 | cytosol_3 | - | HLX45_01695 or HLX45_03510 | -
MNXR191976_c3 | MNXM1105856 -> MNXM1107898 | cytosol_3 | - | HLX45_11295 | -
MNXR112107_c3_r | MNXM1107898 + MNXM258 -> MNXM739946 + MNXM733314 | cytosol_3 | - | HLX45_12130 and HLX45_12665 | -
MNXR152015_c3 | MNXM739946 + MNXM733314 -> MNXM1104056 + MNXM186 | cytosol_3 | - | HLX45_13120 | -
MNXR189820_c3_r | MNXM1104056 -> MNXM1103205 | cytosol_3 | - | HLX45_01695 | -
MNXR132656_c3_r | MNXM1103205 + MNXM732487 -> MNXM9 + MNXM1103335 | cytosol_3 | - | HLX45_10705 | -
MNXR132656_c3 | MNXM9 + MNXM1103335 -> MNXM1103205 + MNXM732487 | cytosol_3 | - | HLX45_11370 and HLX45_05900 | -
MNXR146175_c3_r | MNXM1103205 + MNXM733114 -> MNXM9 + MNXM1103400 | cytosol_3 | - | HLX45_02810 | -
MNXR146175_c3 | MNXM9 + MNXM1103400 -> MNXM1103205 + MNXM733114 | cytosol_3 | - | HLX45_15325 and HLX45_03095 | -
MNXR133777_c3_r | MNXM1103205 + MNXM168 -> MNXM9 + MNXM1105760 | cytosol_3 | - | HLX45_12285 and HLX45_09630 and HLX45_12980 and HLX45_11790 | -
MNXR133777_c3 | MNXM9 + MNXM1105760 -> MNXM1103205 + MNXM168 | cytosol_3 | - | HLX45_12950 | -
MNXR188678_c3_r | MNXM1 + MNXM216 + MNXM1103205 -> MNXM9 + MNXM1101283 | cytosol_3 | - | HLX45_04485 and HLX45_04480 | -
MNXR188678_c3 | MNXM9 + MNXM1101283 -> MNXM1 + MNXM216 + MNXM1103205 | cytosol_3 | - | HLX45_00865 | -
MNXR133772_c3_r | MNXM1103205 + MNXM158 -> MNXM9 + MNXM1103104 | cytosol_3 | - | HLX45_09930 | -
MNXR190950_c3 | MNXM1103104 + MNXM394 -> MNXM1 + MNXM1104823 + MNXM152 | cytosol_3 | - | HLX45_00690 and HLX45_07265 | -
MNXR190884_c3_r | MNXM1 + MNXM1104823 + MNXM735047 -> MNXM1103104 + MNXM286 | cytosol_3 | - | HLX45_04935 | -
MNXR189008_c3 | MNXM1101474 + MNXM1103104 -> MNXM1 + MNXM1104823 + MNXM1102128 | cytosol_3 | - | HLX45_12680 | -
MNXR188974_c3_r | MNXM40333 + MNXM1102128 -> MNXM3 + MNXM1 + MNXM1104823 | cytosol_3 | - | HLX45_04485 and HLX45_04480 | -
MNXR151527_c3_r | MNXM1104823 + MNXM732171 -> MNXM730303 + MNXM733032 | cytosol_3 | - | HLX45_12285 and HLX45_09630 and HLX45_12980 and HLX45_11790 | -
MNXR151527_c3 | MNXM730303 + MNXM733032 -> MNXM1104823 + MNXM732171 | cytosol_3 | - | HLX45_05275 | -
MNXR190906_c3_r | MNXM1 + MNXM1104823 + MNXM436 -> MNXM1103104 + MNXM344 | cytosol_3 | - | HLX45_12110 or (HLX45_14705 and HLX45_12265 and HLX45_01240) | -
MNXR190906_c3 | MNXM1103104 + MNXM344 -> MNXM1 + MNXM1104823 + MNXM436 | cytosol_3 | - | HLX45_08530 | -
MNXR152763_c3_r | MNXM1104823 + MNXM1101902 -> MNXM1104529 + MNXM733032 | cytosol_3 | - | HLX45_12130 and HLX45_12665 | -
MNXR152763_c3 | MNXM1104529 + MNXM733032 -> MNXM1104823 + MNXM1101902 | cytosol_3 | - | HLX45_00315 | -
MNXR190896_c3_r | MNXM1 + MNXM1104823 + MNXM411 -> MNXM360 + MNXM1103104 | cytosol_3 | - | HLX45_05170 | -
MNXR133772_c3 | MNXM9 + MNXM1103104 -> MNXM1103205 + MNXM158 | cytosol_3 | - | HLX45_14640 and HLX45_06600 | -
MNXR188521_c3_r | MNXM1 + MNXM1103205 + MNXM274 -> MNXM9 + MNXM1102169 | cytosol_3 | - | HLX45_02925 or HLX45_08620 | -
MNXR188623_c3 | MNXM9 + MNXM1106156 -> MNXM727276 + MNXM1499 | cytosol_3 | - | HLX45_03150 | -
MNXR188623_c3_r | MNXM727276 + MNXM1499 -> MNXM9 + MNXM1106156 | cytosol_3 | - | HLX45_15585 or HLX45_13260 or HLX45_05530 or HLX45_01370 or HLX45_01365 or HLX45_05860 or HLX45_01700 or HLX45_05920 | -
MNXR191988_c3 | H2O + MNXM46 + MNXM1106156 -> MNXM1 + MNXM727276 + MNXM1108543 | cytosol_3 | - | HLX45_13535 | -
MNXR191986_c3 | MNXM1108543 -> H2O + MNXM1792 | cytosol_3 | - | HLX45_02800 | -
MNXR191986_c3_r | H2O + MNXM1792 -> MNXM1108543 | cytosol_3 | - | HLX45_07195 | -
MNXR104650_c3 | 3 MNXM738702 + 3 MNXM1 + MNXM726339 -> 3 MNXM5 + 3 H2O + MNXM124865 | cytosol_3 | - | HLX45_03910 | -
MNXR104382_c3 | MNXM124865 + MNXM820 -> MNXM25 + MNXM123 | cytosol_3 | - | HLX45_02025 | -
MNXR145582_c3 | MNXM1104393 + MNXM123 -> MNXM1103936 + MNXM738804 | cytosol_3 | - | HLX45_07725 | -
MNXR166698_c3 | 2 MNXM1 + MNXM1103936 + MNXM1094915 -> H2O + MNXM511 + MNXM1104522 | cytosol_3 | - | HLX45_15325 and HLX45_03095 | -
MNXR165700_c3 | MNXM1102376 + MNXM1104522 -> MNXM1 + MNXM1103936 + MNXM1094915 | cytosol_3 | - | HLX45_07005 | -
MNXR165854_c3 | H2O + MNXM3 + MNXM37 + MNXM1094915 -> MNXM1094916 + MNXM1 + MNXM40333 + MNXM9 + MNXM741173 | cytosol_3 | - | HLX45_06055 | -
MNXR100757_c3 | 2 MNXM1 + 2 MNXM169 -> MNXM1108018 + 2 MNXM178 | cytosol_3 | - | HLX45_09660 | -
MNXR100757_c3_r | MNXM1108018 + 2 MNXM178 -> 2 MNXM1 + 2 MNXM169 | cytosol_3 | - | HLX45_15325 and HLX45_03095 | -